One subsystem of Streptococcus_29 (cgj-tang/MAMBO_MCMC_run), a genome-scale metabolic model of an organism or community that the file does not name: 4 reactions and 4 genes.
The model file names no subsystems; reactions are grouped by the subsystem or pathway that their identifiers have in BiGG, VMH, KEGG or MetaCyc, so a group may be only a fragment of its pathway.

1. O-Phospho-4-hydroxy-L-threonine phospho-lyase (adding water), EC 4.2.3.1
   H2O + 4-(Phosphonooxy)-threonine → Phosphate + H+ + 4-Hydroxy-L-threonine  (cytosol_0)
   Genes: kb|g.1090.peg.554

2. rxn05144
   L-Glutamine + Glyceraldehyde3-phosphate + D-Ribulose5-phosphate → 3 H2O + Phosphate + Pyridoxal phosphate + L-Glutamate + 2 H+  (cytosol_0)
   Genes: (kb|g.1090.peg.286) or (kb|g.1090.peg.400)

3. D-erythrose 4-phosphate:NAD+ oxidoreductase, EC 1.2.1.72
   H2O + NAD + D-Erythrose4-phosphate → NADH + 2 H+ + 4-Phosphoerythronate  (cytosol_0)
   Genes: kb|g.1090.peg.1433

4. rxn05116
   H+ + 2-Amino-3-oxo-4-phosphonooxybutyrate → CO2 + 3-Amino-2-oxopropyl phosphate  (cytosol_0)
   Genes: unknown gene

Genes: kb|g.1090.peg.554, kb|g.1090.peg.286, kb|g.1090.peg.400, kb|g.1090.peg.1433

Subsystem: Vitamin B6 metabolism